One subsystem of MAGs_co_1366 (ParkinsonLab/ChickenGIT_modeling), a genome-scale metabolic model of an organism or community that the file does not name: 6 reactions and 5 genes.

1. (R)-3-Hydroxytetradecanoly-[acyl-carrier-protein]:UDP-N-acetyl-glucosamine 3-O-(3-hydroxytetradecanoyl)transferase, EC 2.3.1.129
   UDP-N-acetylglucosamine + HMA -> UDP-3-O-(beta-hydroxymyristoyl)-N-acetylglucosamine + ACP  (cytosol)
   Genes: MAGs_co_1366_fna25_11813_11019
   KEGG R04567; MetaNetX MNXR105028

2. UDP-3-O-[(3R)-3-hydroxymyristoyl]-N-acetylglucosamine amidohydrolase, EC 3.5.1.108
   H2O + UDP-3-O-(beta-hydroxymyristoyl)-N-acetylglucosamine <-> Acetate + UDP-3-O-(beta-hydroxymyristoyl)-D-glucosamine  (cytosol)
   Genes: MAGs_co_1366_fna29_9390_8545
   KEGG R04587; MetaNetX MNXR105110

3. (3R)-3-hydroxymyristoyl-[acyl-carrier protein]:UDP-3-O-[(3R)-3-hydroxymyristoyl]-alpha-D-glucosamine N-acetyltransferase, EC 2.3.1.191
   UDP-3-O-(beta-hydroxymyristoyl)-D-glucosamine + HMA -> H+ + UDP-2,3-bis(3-hydroxytetradecanoyl)glucosamine + ACP  (cytosol)
   KEGG R04550; MetaNetX MNXR105007

4. UDP-2,3-bis[(3R)-3-hydroxymyristoyl]-alpha-D-glucosamine 2,3-bis[(3R)-3-hydroxymyristoyl]-beta-D-glucosaminyl 1-phosphate phosphohydrolase, EC 3.6.1.54
   H2O + UDP-2,3-bis(3-hydroxytetradecanoyl)glucosamine -> 2 H+ + UMP + Lipid X  (cytosol)
   Genes: MAGs_co_1366_fna25_10707_9892
   KEGG R04549; MetaNetX MNXR105170

5. UDP-2,3-bis(3-hydroxytetradecanoyl)glucosamine:2,3-bis-(3-hydroxytetradecanoyl)-alpha-D-glucosaminyl-1-phosphate 2,3-bis(3-hydroxytetradecanoyl)-glucosaminyltransferase, EC 2.4.1.182
   UDP-2,3-bis(3-hydroxytetradecanoyl)glucosamine + Lipid X <-> UDP + Lipid A disaccharide  (cytosol)
   Genes: MAGs_co_1366_fna25_9847_8705
   KEGG R04606; MetaNetX MNXR101119

6. ATP:2,3,2',3'-tetrakis(3-hydroxytetradecanoyl)-D-glucosaminyl-beta-D-1,6-glucosaminyl-alpha-phosphate 4-O'-phosphotransferase, EC 2.7.1.130
   ATP + Lipid A disaccharide -> H+ + ADP + Lipid IV(A)  (cytosol)
   Genes: MAGs_co_1366_fna19_6282_5359
   KEGG R04657; MetaNetX MNXR104762

Subsystem: lipid IVA biosynthesis (P. gingivalis)